One subsystem of iTgon (maureencarey/paradigm), a genome-scale metabolic model of an organism or community that the file does not name: 3 reactions.
The model file names no subsystems; reactions are grouped by the subsystem or pathway that their identifiers have in BiGG, VMH, KEGG or MetaCyc, so a group may be only a fragment of its pathway.

- 2 Oxoadipate + L_Glutamate -> L 2 Aminoadipate + 2-Oxoglutarate in the cytoplasm. 2 aminoadipate transaminase (EC 2.6.1.39), no gene assigned.
- L 2 Aminoadipate [cytoplasm] + 2-Oxoglutarate [mitochondrion] -> L 2 Aminoadipate [mitochondrion] + 2-Oxoglutarate [cytoplasm]. L-2-aminoadipate shuttle (cytosol/mitochondria), no gene assigned.
- L 2 Aminoadipate + 2-Oxoglutarate -> 2 Oxoadipate + L-Glutamate in the mitochondrion. L-2-Aminoadipate:2-oxoglutarate aminotransferase Lysine biosynthesis / Lysine degradation EC:2.6.1.39, no gene assigned.

Subsystem: Lysine metabolism